# Fatty acid degradation - rtea
KEGG pathway rtea00071
Organism: rtea
The steps and any description are KEGG's general ones. This genome's genes are matched to them by orthology.
Class: Metabolism > Lipid metabolism

## beta-Oxidation (module M00087, partly present)
Step 1: Palmitoyl-CoA => trans-Hexadec-2-enoyl-CoA. Palmitoyl-CoA + FAD <=> trans-Hexadec-2-enoyl-CoA + FADH2 (R01279, EC 1.3.8.7, 1.3.8.8). Catalysed by acyl-CoA dehydrogenase: HK414_07985, HK414_21540, HK414_22290; long-chain-acyl-CoA dehydrogenase: HK414_15320, HK414_22310.
Step 2: trans-Hexadec-2-enoyl-CoA <=> (S)-3-Hydroxyhexadecanoyl-CoA. (S)-3-Hydroxyhexadecanoyl-CoA <=> trans-Hexadec-2-enoyl-CoA + H2O (R04738, EC 4.2.1.17). Catalysed by enoyl-CoA hydratase: HK414_03685; 3-hydroxyacyl-CoA dehydrogenase / enoyl-CoA hydratase / 3-hydroxybutyryl-CoA epimerase: HK414_22340.
Step 3: (S)-3-Hydroxyhexadecanoyl-CoA <=> 3-Oxopalmitoyl-CoA. (S)-3-Hydroxyhexadecanoyl-CoA + NAD+ <=> 3-Oxopalmitoyl-CoA + NADH + H+ (R04737, EC 1.1.1.35). Catalysed by 3-hydroxyacyl-CoA dehydrogenase / enoyl-CoA hydratase / 3-hydroxybutyryl-CoA epimerase: HK414_22340.
Step 4: 3-Oxopalmitoyl-CoA <=> Tetradecanoyl-CoA + Acetyl-CoA. Reaction R03991. No gene is listed for this step.
Step 5: Tetradecanoyl-CoA => trans-Tetradec-2-enoyl-CoA. Tetradecanoyl-CoA + FAD <=> trans-Tetradec-2-enoyl-CoA + FADH2 (R03990, EC 1.3.8.7, 1.3.8.8). Catalysed by acyl-CoA dehydrogenase: HK414_07985, HK414_21540, HK414_22290; long-chain-acyl-CoA dehydrogenase: HK414_15320, HK414_22310.
Step 6: trans-Tetradec-2-enoyl-CoA <=> (S)-3-Hydroxytetradecanoyl-CoA. (S)-3-Hydroxytetradecanoyl-CoA <=> trans-Tetradec-2-enoyl-CoA + H2O (R04740, EC 4.2.1.17). Catalysed by enoyl-CoA hydratase: HK414_03685; 3-hydroxyacyl-CoA dehydrogenase / enoyl-CoA hydratase / 3-hydroxybutyryl-CoA epimerase: HK414_22340.
Step 7: (S)-3-Hydroxytetradecanoyl-CoA <=> 3-Oxotetradecanoyl-CoA. (S)-3-Hydroxytetradecanoyl-CoA + NAD+ <=> 3-Oxotetradecanoyl-CoA + NADH (R04739, EC 1.1.1.35). Catalysed by 3-hydroxyacyl-CoA dehydrogenase / enoyl-CoA hydratase / 3-hydroxybutyryl-CoA epimerase: HK414_22340.
Step 8: 3-Oxotetradecanoyl-CoA <=> Lauroyl-CoA + Acetyl-CoA. Reaction R03858. No gene is listed for this step.
Step 9: Lauroyl-CoA => 2-trans-Dodecenoyl-CoA. Lauroyl-CoA + FAD <=> 2-trans-Dodecenoyl-CoA + FADH2 (R03857, EC 1.3.8.7, 1.3.8.8). Catalysed by acyl-CoA dehydrogenase: HK414_07985, HK414_21540, HK414_22290; long-chain-acyl-CoA dehydrogenase: HK414_15320, HK414_22310.
Step 10: 2-trans-Dodecenoyl-CoA <=> (S)-3-Hydroxydodecanoyl-CoA. (S)-3-Hydroxydodecanoyl-CoA <=> 2-trans-Dodecenoyl-CoA + H2O (R04170, EC 4.2.1.17). Catalysed by enoyl-CoA hydratase: HK414_03685; 3-hydroxyacyl-CoA dehydrogenase / enoyl-CoA hydratase / 3-hydroxybutyryl-CoA epimerase: HK414_22340.
Step 11: (S)-3-Hydroxydodecanoyl-CoA <=> 3-Oxododecanoyl-CoA. (S)-3-Hydroxydodecanoyl-CoA + NAD+ <=> 3-Oxododecanoyl-CoA + NADH + H+ (R04741, EC 1.1.1.35). Catalysed by 3-hydroxyacyl-CoA dehydrogenase / enoyl-CoA hydratase / 3-hydroxybutyryl-CoA epimerase: HK414_22340.
Step 12: 3-Oxododecanoyl-CoA <=> Decanoyl-CoA + Acetyl-CoA. Reaction R04742. No gene is listed for this step.
Step 13: Decanoyl-CoA => trans-Dec-2-enoyl-CoA. Decanoyl-CoA + FAD <=> trans-Dec-2-enoyl-CoA + FADH2 (R04754, EC 1.3.8.7, 1.3.8.8). Catalysed by acyl-CoA dehydrogenase: HK414_07985, HK414_21540, HK414_22290; long-chain-acyl-CoA dehydrogenase: HK414_15320, HK414_22310.
Step 14: trans-Dec-2-enoyl-CoA <=> (S)-Hydroxydecanoyl-CoA. (S)-Hydroxydecanoyl-CoA <=> trans-Dec-2-enoyl-CoA + H2O (R04744, EC 4.2.1.17). Catalysed by enoyl-CoA hydratase: HK414_03685; 3-hydroxyacyl-CoA dehydrogenase / enoyl-CoA hydratase / 3-hydroxybutyryl-CoA epimerase: HK414_22340.
Step 15: (S)-Hydroxydecanoyl-CoA <=> 3-Oxodecanoyl-CoA. Reaction R04743. No gene is listed for this step.
Step 16: 3-Oxodecanoyl-CoA <=> Octanoyl-CoA + Acetyl-CoA. Reaction R03778. No gene is listed for this step.
Step 17: Octanoyl-CoA => trans-Oct-2-enoyl-CoA. Octanoyl-CoA + FAD <=> trans-Oct-2-enoyl-CoA + FADH2 (R03777, EC 1.3.8.7, 1.3.8.8). Catalysed by acyl-CoA dehydrogenase: HK414_07985, HK414_21540, HK414_22290; long-chain-acyl-CoA dehydrogenase: HK414_15320, HK414_22310.
Step 18: trans-Oct-2-enoyl-CoA <=> (S)-3-Hydroxyoctanoyl-CoA. (S)-3-Hydroxyoctanoyl-CoA <=> trans-Oct-2-enoyl-CoA + H2O (R04746, EC 4.2.1.17). Catalysed by enoyl-CoA hydratase: HK414_03685; 3-hydroxyacyl-CoA dehydrogenase / enoyl-CoA hydratase / 3-hydroxybutyryl-CoA epimerase: HK414_22340.
Step 19: (S)-3-Hydroxyoctanoyl-CoA <=> 3-Oxooctanoyl-CoA. (S)-3-Hydroxyoctanoyl-CoA + NAD+ <=> 3-Oxooctanoyl-CoA + NADH + H+ (R04745, EC 1.1.1.35). Catalysed by 3-hydroxyacyl-CoA dehydrogenase / enoyl-CoA hydratase / 3-hydroxybutyryl-CoA epimerase: HK414_22340.
Step 20: 3-Oxooctanoyl-CoA <=> Hexanoyl-CoA + Acetyl-CoA. Reaction R04747. No gene is listed for this step.
Step 21: Hexanoyl-CoA => trans-Hex-2-enoyl-CoA. Hexanoyl-CoA + FAD <=> trans-Hex-2-enoyl-CoA + FADH2 (R04751, EC 1.3.8.7, 1.3.8.8). Catalysed by acyl-CoA dehydrogenase: HK414_07985, HK414_21540, HK414_22290; long-chain-acyl-CoA dehydrogenase: HK414_15320, HK414_22310.
Step 22: trans-Hex-2-enoyl-CoA <=> (S)-Hydroxyhexanoyl-CoA. (S)-Hydroxyhexanoyl-CoA <=> trans-Hex-2-enoyl-CoA + H2O (R04749, EC 4.2.1.17). Catalysed by enoyl-CoA hydratase: HK414_03685; 3-hydroxyacyl-CoA dehydrogenase / enoyl-CoA hydratase / 3-hydroxybutyryl-CoA epimerase: HK414_22340.
Step 23: (S)-Hydroxyhexanoyl-CoA <=> 3-Oxohexanoyl-CoA. (S)-Hydroxyhexanoyl-CoA + NAD+ <=> 3-Oxohexanoyl-CoA + NADH + H+ (R04748, EC 1.1.1.35). Catalysed by 3-hydroxyacyl-CoA dehydrogenase / enoyl-CoA hydratase / 3-hydroxybutyryl-CoA epimerase: HK414_22340.
Step 24: 3-Oxohexanoyl-CoA <=> Butanoyl-CoA + Acetyl-CoA. Acetyl-CoA + Butanoyl-CoA <=> CoA + 3-Oxohexanoyl-CoA (R01177, EC 2.3.1.9). Catalysed by acetyl-CoA C-acetyltransferase: HK414_22395.
Step 25: Butanoyl-CoA => Crotonoyl-CoA. Butanoyl-CoA + FAD <=> FADH2 + Crotonoyl-CoA (R01175, EC 1.3.8.7). Catalysed by acyl-CoA dehydrogenase: HK414_07985, HK414_21540, HK414_22290.
Step 26: Crotonoyl-CoA <=> (S)-3-Hydroxybutanoyl-CoA. (S)-3-Hydroxybutanoyl-CoA <=> Crotonoyl-CoA + H2O (R03026, EC 4.2.1.17). Catalysed by enoyl-CoA hydratase: HK414_03685; 3-hydroxyacyl-CoA dehydrogenase / enoyl-CoA hydratase / 3-hydroxybutyryl-CoA epimerase: HK414_22340.
Step 27: (S)-3-Hydroxybutanoyl-CoA <=> Acetoacetyl-CoA. (S)-3-Hydroxybutanoyl-CoA + NAD+ <=> Acetoacetyl-CoA + NADH + H+ (R01975, EC 1.1.1.35). Catalysed by 3-hydroxyacyl-CoA dehydrogenase / enoyl-CoA hydratase / 3-hydroxybutyryl-CoA epimerase: HK414_22340.
Step 28: Acetoacetyl-CoA <=> Acetyl-CoA. 2 Acetyl-CoA <=> CoA + Acetoacetyl-CoA (R00238, EC 2.3.1.9). Catalysed by acetyl-CoA C-acetyltransferase: HK414_22395.

## Further reactions
* (S)-3-Hydroxybutanoyl-CoA <=> (R)-3-Hydroxybutanoyl-CoA (R03276, EC 5.1.2.3). Catalysed by 3-hydroxyacyl-CoA dehydrogenase / enoyl-CoA hydratase / 3-hydroxybutyryl-CoA epimerase: HK414_22340.
